# Phenylalanine, tyrosine and tryptophan biosynthesis - Taylorella equigenitalis MCE9
KEGG pathway teq00400
Organism: Taylorella equigenitalis MCE9 (Prokaryotes > Bacteria > Betaproteobacteria > Taylorella)
Derived from the reference map by orthology, which does not show that the pathway is active here.
Class: Metabolism > Amino acid metabolism

Phenylalanine biosynthesis, chorismate => phenylpyruvate => phenylalanine (module M00024, complete in this genome):
1) Chorismate <=> Prephenate (R01715, EC 5.4.99.5). Catalysed by chorismate mutase / prephenate dehydratase: TEQUI_1160.
2) Prephenate => Phenylpyruvate. Prephenate <=> Phenylpyruvate + H2O + CO2 (R01373, EC 4.2.1.51). Catalysed by chorismate mutase / prephenate dehydratase: TEQUI_1160.
3) Phenylpyruvate <=> L-Phenylalanine. L-Phenylalanine + 2-Oxoglutarate <=> Phenylpyruvate + L-Glutamate (R00694, EC 2.6.1.57). Catalysed by aromatic-amino-acid transaminase: TEQUI_1463.

Tyrosine biosynthesis, chorismate => HPP => tyrosine (module M00025, complete in this genome):
1) Chorismate <=> Prephenate. Reaction R01715 (TEQUI_1160), as in step 1 of module M00024.
2) Prephenate <=> 3-(4-Hydroxyphenyl)pyruvate. Prephenate + NAD+ <=> 3-(4-Hydroxyphenyl)pyruvate + CO2 + NADH + H+ (R01728, EC 1.3.1.12). Catalysed by prephenate dehydrogenase: TEQUI_1161.
3) 3-(4-Hydroxyphenyl)pyruvate <=> L-Tyrosine. L-Tyrosine + 2-Oxoglutarate <=> 3-(4-Hydroxyphenyl)pyruvate + L-Glutamate (R00734, EC 2.6.1.57). Catalysed by aromatic-amino-acid transaminase: TEQUI_1463.

Further reactions:
  Prephenate => L-Arogenate. Oxaloacetate + L-Arogenate <=> L-Aspartate + Prephenate (R01731, EC 2.6.1.57). Catalysed by aromatic-amino-acid transaminase: TEQUI_1463.
  L-Arogenate => L-Phenylalanine. L-Arogenate <=> L-Phenylalanine + H2O + CO2 (R00691, EC 4.2.1.51). Catalysed by chorismate mutase / prephenate dehydratase: TEQUI_1160.

Compounds on the reference map, across all species:
Phosphoenolpyruvate; L-Tryptophan; L-Phenylalanine; L-Tyrosine; Anthranilate; 5-Phospho-alpha-D-ribose 1-diphosphate; Phenylpyruvate; 3,4-Dihydroxybenzoate; Chorismate; Prephenate; D-Erythrose 4-phosphate; Quinate; D-Fructose 1,6-bisphosphate; L-Aspartate 4-semialdehyde; Indole; Shikimate; 3-Hydroxybenzoate; L-Arogenate; 3-Dehydroquinate; D-Fructose 1-phosphate; 3-(4-Hydroxyphenyl)pyruvate; 5-O-(1-Carboxyvinyl)-3-phosphoshikimate; 1-(2-Carboxyphenylamino)-1-deoxy-D-ribulose 5-phosphate; 3-Dehydroshikimate; Shikimate 3-phosphate; Indoleglycerol phosphate; N-(5-Phospho-D-ribosyl)anthranilate; 2-Dehydro-3-deoxy-D-arabino-heptonate 7-phosphate; 6-Deoxy-5-ketofructose 1-phosphate; 2-Amino-3,7-dideoxy-D-threo-hept-6-ulosonic acid; L-Homophenylalanine; 2-Oxo-4-phenylbutyric acid; 2-Benzylmalic acid; 3-Benzylmalic acid; (4R,5R)-4,5-Dihydroxycyclohexa-1(6),2-diene-1-carboxylate

Modules complete in this genome:
  Phenylalanine biosynthesis, chorismate => phenylpyruvate => phenylalanine (M00024)
  Tyrosine biosynthesis, chorismate => HPP => tyrosine (M00025)

Related pathways:
  Glycolysis / Gluconeogenesis; Pentose phosphate pathway; Ubiquinone and other terpenoid-quinone biosynthesis; Tyrosine metabolism; Phenylalanine metabolism; Tryptophan metabolism; Carbon fixation by Calvin cycle; Folate biosynthesis
